A KEGG organism pathway
Organism: Brucella canis RM6/66 (Prokaryotes > Bacteria > Alphaproteobacteria > Brucella)
Derived from the reference map by orthology, which does not show that the pathway is active here.

Interactions and regulation (reference wiring, genes placed by orthology)
- Key: -> activation, -| inhibition, => induced expression, =| repressed expression, --- binding, -+- dissociation, ..> indirect effect, -/- lost interaction, ... state change.
- DK60_923 [aspartyl protease family protein] -> DK60_2516 [podJ]
- DK60_2516 [podJ] --- DK60_693 [pleC]
- DK60_693 [pleC] -> pleD (phosphorylation)
- DK60_693 [pleC] -| divK (dephosphorylation)
- DK60_693 [pleC] --- DK60_654 [divJ]
- divK -| DK60_1091 [cckA]
- DK60_1091 [cckA] -> DK60_1608 [chpT] (phosphorylation)
- DK60_1608 [chpT] -> ctrA (phosphorylation)
- DK60_1608 [chpT] -| DK60_2934 [cpdR] (phosphorylation)
- ctrA => divK; DK60_1457 [ftsQ]; ftsZ; ftsA; ftsW; murG; DK60_574 [ccrM]; pleD; DK60_1712 [rcdA]
- ctrA =| DK60_2516 [podJ]
- DK60_654 [divJ] -> divK; pleD (phosphorylation)
- dnaA => DK60_397 [gcrA]; DK60_2516 [podJ]; dnaB
- DK60_397 [gcrA] => ctrA; DK60_2516 [podJ]; DK60_693 [pleC]
- DK60_397 [gcrA] =| dnaB
- lon -| DK60_574 [ccrM]
- the complex of DK60_1163 [clpP] + clpX -| ctrA
- the complex of DK60_1163 [clpP] + clpX -| DK60_2934 [cpdR]

Genes
- lon (DK60_1161): ATP-dependent protease La [K01338; EC 3.4.21.53]
- DK60_1163: clp protease family protein [K01358; EC 3.4.21.92]
- dnaA (DK60_114): chromosomal replication initiator protein DnaA [K02313]
- dnaB (DK60_533): replicative DNA helicase [K02314; EC 5.6.2.3]
- pleD (DK60_2321): response regulator [K02488; EC 2.7.7.65]
- murG (DK60_1461): undecaprenyldiphospho-muramoylpentapeptide beta-N-acetylglucosaminyltransferase [K02563; EC 2.4.1.227]
- ftsZ (DK60_1455): cell division protein FtsZ [K03531]
- clpX (DK60_1162): ATP-dependent Clp protease, ATP-binding subunit ClpX [K03544]
- ftsW (DK60_1462): cell division protein FtsW [K03588; EC 2.4.99.28]
- DK60_1457: cell division FtsQ family protein [K03589]
- ftsA (DK60_1456): cell division protein FtsA [K03590]
- DK60_923: aspartyl protease family protein [K06985]
- DK60_693: sensory box protein [K07716; EC 2.7.13.3]
- DK60_654: his Kinase A domain protein [K11357; EC 2.7.13.3]
- divK (DK60_2322): response regulator [K11443]
- rseP (DK60_1205): RIP metalloprotease RseP [K11749; EC 3.4.24.-]
- DK60_574: DNA methylase family protein [K13581; EC 2.1.1.72]
- DK60_2516: localization factor PodJL [K13582]
- DK60_397: GcrA cell cycle regulator [K13583]
- ctrA (DK60_1609): response regulator [K13584]
- DK60_1091: sensory box protein [K13587; EC 2.7.13.3]
- DK60_1608: hypothetical protein [K13588]
- DK60_2934: response regulator [K13589]
- DK60_1712: regulator of CtrA degradation [K13592]

The pathway described above: Cell cycle - Caulobacter - Brucella canis RM6/66
KEGG pathway bcar04112
Class: Cellular Processes > Cell growth and death

Cell cycle progression of Caulobacter crescentus is implemented by an elaborate transcriptional regulatory network. During the life cycle, Caulobacter divides asymmetrically producing two distinct cell types with specialized development programs. The sessile stalked cell immediately initiates a new round of division cycle, whereas the motile swarmer cell remains in the G1 phase for a defined interval before differentiating into the stalked cell and entering into the S phase. The division process is centered around three master regulator proteins, DnaA, GcrA, and CtrA. DnaA and GcrA together drive the synthesis of proteins needed to complete DNA replication. CtrA controls the transcription of a diverse group of genes, which are required for essential morphological, metabolic, and cell cycle events.
